A KEGG organism pathway
Organism: Shewanella baltica OS155 (Prokaryotes > Bacteria > other Gammaproteobacteria > Shewanella)
Derived from the reference map by orthology, which does not show that the pathway is active here.

## Reaction sequence 1
(1) Acetyl-CoA + Oxaloacetate <=> Citrate. Citrate + CoA <=> Acetyl-CoA + H2O + Oxaloacetate (R00351, EC 2.3.3.1, 2.3.3.5). Catalysed by citrate synthase: Sbal_2520; 2-methylcitrate synthase: Sbal_4048.
(2) Citrate <=> Isocitrate. Citrate <=> cis-Aconitate + H2O (R01325, EC 4.2.1.3). Catalysed by aconitate hydratase 2 / 2-methylisocitrate dehydratase: Sbal_3905. Then: Isocitrate <=> cis-Aconitate + H2O (R01900, EC 4.2.1.3). Catalysed by aconitate hydratase 2 / 2-methylisocitrate dehydratase: Sbal_3905. Alternatively: Citrate <=> Isocitrate (R01324, EC 4.2.1.3). Catalysed by aconitate hydratase 2 / 2-methylisocitrate dehydratase: Sbal_3905.
(3) Isocitrate => 2-Oxoglutarate. Isocitrate + NADP+ <=> Oxalosuccinate + NADPH + H+ (R01899, EC 1.1.1.42). Catalysed by isocitrate dehydrogenase: Sbal_2475. Then: Oxalosuccinate <=> 2-Oxoglutarate + CO2 (R00268, EC 1.1.1.42). Catalysed by isocitrate dehydrogenase: Sbal_2475. Alternatively: Isocitrate + NADP+ <=> 2-Oxoglutarate + CO2 + NADPH + H+ (R00267, EC 1.1.1.42). Catalysed by isocitrate dehydrogenase: Sbal_2475. Alternatively: Isocitrate + NAD+ <=> 2-Oxoglutarate + CO2 + NADH + H+ (R00709, EC 1.1.1.41). Catalysed by isocitrate dehydrogenase (NAD+): Sbal_1368.
(4) 2-Oxoglutarate + Enzyme N6-(lipoyl)lysine => [Dihydrolipoyllysine-residue succinyltransferase] S-succinyldihydrolipoyllysine. 2-Oxoglutarate + Thiamin diphosphate <=> 3-Carboxy-1-hydroxypropyl-ThPP + CO2 (R00621, EC 1.2.4.2). Catalysed by 2-oxoglutarate dehydrogenase E1 component: Sbal_2515. Then: 3-Carboxy-1-hydroxypropyl-ThPP + Enzyme N6-(lipoyl)lysine <=> [Dihydrolipoyllysine-residue succinyltransferase] S-succinyldihydrolipoyllysine + Thiamin diphosphate (R03316, EC 1.2.4.2). Catalysed by 2-oxoglutarate dehydrogenase E1 component: Sbal_2515. Alternatively: 2-Oxoglutarate + Enzyme N6-(lipoyl)lysine <=> [Dihydrolipoyllysine-residue succinyltransferase] S-succinyldihydrolipoyllysine + CO2 (R01700, EC 1.2.4.2). Catalysed by 2-oxoglutarate dehydrogenase E1 component: Sbal_2515.
(5) [Dihydrolipoyllysine-residue succinyltransferase] S-succinyldihydrolipoyllysine <=> Succinyl-CoA + Enzyme N6-(dihydrolipoyl)lysine. Succinyl-CoA + Enzyme N6-(dihydrolipoyl)lysine <=> CoA + [Dihydrolipoyllysine-residue succinyltransferase] S-succinyldihydrolipoyllysine (R02570, EC 2.3.1.61). Catalysed by 2-oxoglutarate dehydrogenase E2 component (dihydrolipoamide succinyltransferase): Sbal_2514.
(6) Enzyme N6-(dihydrolipoyl)lysine <=> Enzyme N6-(lipoyl)lysine. Enzyme N6-(dihydrolipoyl)lysine + NAD+ <=> Enzyme N6-(lipoyl)lysine + NADH + H+ (R07618, EC 1.8.1.4). Catalysed by dihydrolipoyl dehydrogenase: Sbal_3911.
(7) Succinyl-CoA <=> Succinate. ATP + Succinate + CoA <=> ADP + Orthophosphate + Succinyl-CoA (R00405, EC 6.2.1.5). Catalysed by succinyl-CoA synthetase alpha subunit: Sbal_2512; succinyl-CoA synthetase beta subunit: Sbal_2513.
(8) Succinate <=> Fumarate. Quinone + Succinate <=> Hydroquinone + Fumarate (R02164, EC 1.3.5.1). Catalysed by succinate dehydrogenase flavoprotein subunit: Sbal_3750, Sbal_3935; succinate dehydrogenase flavoprotein subunit: Sbal_2517; succinate dehydrogenase iron-sulfur subunit: Sbal_2516; succinate dehydrogenase cytochrome b subunit: Sbal_2519; succinate dehydrogenase membrane anchor subunit: Sbal_2518; succinate dehydrogenase iron-sulfur subunit: Sbal_3751, Sbal_3934; succinate dehydrogenase subunit C: Sbal_3749, Sbal_3936, Sbal_3937.
(9) Fumarate <=> (S)-Malate. (S)-Malate <=> Fumarate + H2O (R01082, EC 4.2.1.2). Catalysed by fumarate hydratase, class I: Sbal_1918; fumarate hydratase, class II: Sbal_3801.
(10) (S)-Malate <=> Oxaloacetate. (S)-Malate + NAD+ <=> Oxaloacetate + NADH + H+ (R00342, EC 1.1.1.37). Catalysed by malate dehydrogenase: Sbal_0609.

## Reaction sequence 2
(1) Pyruvate + Thiamin diphosphate => 2-(alpha-Hydroxyethyl)thiamine diphosphate. Pyruvate + Thiamin diphosphate <=> 2-(alpha-Hydroxyethyl)thiamine diphosphate + CO2 (R00014, EC 1.2.4.1). Catalysed by pyruvate dehydrogenase E1 component: Sbal_3913.
(2) 2-(alpha-Hydroxyethyl)thiamine diphosphate + Enzyme N6-(lipoyl)lysine <=> [Dihydrolipoyllysine-residue acetyltransferase] S-acetyldihydrolipoyllysine + Thiamin diphosphate (R03270, EC 1.2.4.1). Catalysed by pyruvate dehydrogenase E1 component: Sbal_3913.
(3) [Dihydrolipoyllysine-residue acetyltransferase] S-acetyldihydrolipoyllysine <=> Acetyl-CoA + Enzyme N6-(dihydrolipoyl)lysine. Acetyl-CoA + Enzyme N6-(dihydrolipoyl)lysine <=> CoA + [Dihydrolipoyllysine-residue acetyltransferase] S-acetyldihydrolipoyllysine (R02569, EC 2.3.1.12). Catalysed by pyruvate dehydrogenase E2 component (dihydrolipoyllysine-residue acetyltransferase): Sbal_3912.
Alternative to steps 1-3: Pyruvate => Acetyl-CoA. Pyruvate + CoA + NAD+ <=> Acetyl-CoA + CO2 + NADH + H+ (R00209, EC 1.2.1.104). Catalysed by pyruvate dehydrogenase E1 component: Sbal_3913; dihydrolipoyl dehydrogenase: Sbal_3911; pyruvate dehydrogenase E2 component (dihydrolipoyllysine-residue acetyltransferase): Sbal_3912.
(4) Enzyme N6-(dihydrolipoyl)lysine <=> Enzyme N6-(lipoyl)lysine. Reaction R07618 (Sbal_3911), as in step 6 of reaction sequence 1.

## Further reactions
Oxaloacetate => Phosphoenolpyruvate. ATP + Oxaloacetate <=> ADP + Phosphoenolpyruvate + CO2 (R00341, EC 4.1.1.49). Catalysed by phosphoenolpyruvate carboxykinase (ATP): Sbal_4210.
Fumarate <=> Succinate. Succinate + 2 Ferricytochrome c <=> Fumarate + 2 Ferrocytochrome c (R13137, EC 1.3.2.4). Catalysed by fumarate reductase (cytochrome): Sbal_0859.

The pathway described above: Citrate cycle (TCA cycle) - Shewanella baltica OS155
KEGG pathway sbl00020
Class: Metabolism > Carbohydrate metabolism

## Modules complete in this genome
Citrate cycle, first carbon oxidation, oxaloacetate => 2-oxoglutarate (M00010)
Citrate cycle, second carbon oxidation, 2-oxoglutarate => oxaloacetate (M00011)
Gluconeogenesis, oxaloacetate => fructose-6P (M00003)
Citrate cycle (TCA cycle, Krebs cycle) (M00009)
Pyruvate oxidation, pyruvate => acetyl-CoA (M00307)
Methylcitrate cycle (M00982)
